One subsystem of ecoli_k12_genome (kshitijtandon/fisabio-gapseq-workshop), a genome-scale metabolic model of an organism or community that the file does not name: 6 reactions and 1 gene.

1. Trehalose-6-phosphate phosphohydrolase, EC 3.1.3.12
   H2O + Trehalose 6-phosphate → Phosphate + TRHL  (cytosol)
   Genes: NP_416411.1

2. 6-O-mycolyl-trehalose-6-phosphatase, EC 3.1.3.12
   H2O + 6-O-mycolyl-trehalose-6-phosphate-c0 → Phosphate + alpha,alpha'-Trehalose 6-mycolate  (cytosol)
   Genes: NP_416411.1

3. 6-O-cis-methoxy-mycolyl-trehalose-6-phosphatase, EC 3.1.3.12
   H2O + 6-O-cis-methoxy-mycolyl-trehalose 6-phosphate → Phosphate + trehalose-cis-methoxy-mono-mycolate  (cytosol)
   Genes: NP_416411.1

4. 6-O-trans-methoxy-mycolyl-trehalose-6-phosphatase, EC 3.1.3.12
   H2O + 6-O-trans-methoxy-mycolyl-trehalose 6-phosphate → Phosphate + trehalose-trans-methoxy-mono-mycolate  (cytosol)
   Genes: NP_416411.1

5. 6-O-cis-keto-mycolyl-trehalose-6-phosphatase, EC 3.1.3.12
   H2O + 6-O-cis-keto-mycolyl-trehalose 6-phosphate → Phosphate + trehalose-cis-keto-mono-mycolate  (cytosol)
   Genes: NP_416411.1

6. 6-O-trans-keto-mycolyl-trehalose-6-phosphatase, EC 3.1.3.12
   H2O + 6-O-trans-keto-mycolyl-trehalose 6-phosphate → Phosphate + trehalose-trans-keto-mono-mycolate  (cytosol)
   Genes: NP_416411.1

Subsystem: trehalose biosynthesis II